One subsystem of AGORA2 Enterococcus faecium E1293, a genome-scale metabolic model of Enterococcus faecium E1293, version 2.01: 5 reactions and 5 genes.

1. Hydroxymethylglutaryl CoA synthase, EC 2.3.3.10
   CoA + H+ + Hydroxymethylglutaryl-CoA ⇌ Acetoacetyl-CoA + Acetyl-CoA + H2O  (cytosol)
   Genes: OGY_RS11670
   MetaNetX MNXR100660

2. Mevalonate Kinase (ATP) Cytosol
   ATP + (R)-mevalonate → (R)-5-phosphonatomevalonate(3-) + ADP + H+  (cytosol)
   Genes: OGY_RS04735
   MetaNetX MNXR3507

3. Phosphomevalonate Kinase, Cytosol
   (R)-5-phosphonatomevalonate(3-) + ATP → (R)-5-Diphosphomevalonate + ADP  (cytosol)
   Genes: OGY_RS04725
   MetaNetX MNXR69766

4. Diphosphomevalonate Decarboxylase, Cytosol
   (R)-5-Diphosphomevalonate + ATP → ADP + CO2 + Isopentenyl diphosphate + phosphate  (cytosol)
   Genes: OGY_RS04730
   MetaNetX MNXR68753

5. Isopentenyl-Diphosphate D-Isomerase, EC 5.3.3.2
   Isopentenyl diphosphate ⇌ Dimethylallyl diphosphate  (cytosol)
   Genes: OGY_RS04720
   Rhea 23287; KEGG R01123; MetaNetX MNXR100796

Genes: OGY_RS04730, OGY_RS11670, OGY_RS04720, OGY_RS04735, OGY_RS04725

Subsystem: Squalene and cholesterol synthesis